A KEGG organism pathway
Organism: Aeromonas hydrophila YL17 (Prokaryotes > Bacteria > other Gammaproteobacteria > Aeromonas)
The steps and any description are KEGG's general ones. This genome's genes are matched to them by orthology.

Reaction sequence 1
Step 1: Acetyl-[acyl-carrier protein] + Malonyl-[acyl-carrier protein] => Acetoacetyl-[acp]. Acetyl-[acyl-carrier protein] + Malonyl-[acyl-carrier protein] <=> Acetoacetyl-[acp] + CO2 + Acyl-carrier protein (R04355, EC 2.3.1.179, 2.3.1.41). Catalysed by 3-oxoacyl-[acyl-carrier-protein] synthase I: AI20_02400, AI20_09575; 3-oxoacyl-[acyl-carrier-protein] synthase II: AI20_02415, AI20_08280.
Step 2: Acetoacetyl-[acp] => (3R)-3-Hydroxybutanoyl-[acyl-carrier protein]. (3R)-3-Hydroxybutanoyl-[acyl-carrier protein] + NADP+ <=> Acetoacetyl-[acp] + NADPH + H+ (R04533, EC 1.1.1.100). Catalysed by 3-oxoacyl-[acyl-carrier protein] reductase: fabG (AI20_02410), fabG (AI20_07430), fabG (AI20_08270), AI20_12755, AI20_20180.
Step 3: (3R)-3-Hydroxybutanoyl-[acyl-carrier protein] => But-2-enoyl-[acyl-carrier protein]. (3R)-3-Hydroxybutanoyl-[acyl-carrier protein] <=> But-2-enoyl-[acyl-carrier protein] + H2O (R04428, EC 4.2.1.59). Catalysed by 3-hydroxyacyl-[acyl-carrier protein] dehydratase / trans-2-decenoyl-[acyl-carrier protein] isomerase: AI20_08415; 3-hydroxyacyl-[acyl-carrier-protein] dehydratase: AI20_13290.
Step 4: But-2-enoyl-[acyl-carrier protein] => Butyryl-[acp]. Butyryl-[acp] + NAD+ <=> But-2-enoyl-[acyl-carrier protein] + NADH + H+ (R04429, EC 1.3.1.9). Catalysed by enoyl-[acyl-carrier protein] reductase / trans-2-enoyl-CoA reductase (NAD+): AI20_06305, AI20_19615.
Step 5: Butyryl-[acp] + Malonyl-[acyl-carrier protein] => 3-Oxohexanoyl-[acp]. Butyryl-[acp] + Malonyl-[acyl-carrier protein] <=> 3-Oxohexanoyl-[acp] + CO2 + Acyl-carrier protein (R04952, EC 2.3.1.179, 2.3.1.41). Catalysed by 3-oxoacyl-[acyl-carrier-protein] synthase I: AI20_02400, AI20_09575; 3-oxoacyl-[acyl-carrier-protein] synthase II: AI20_02415, AI20_08280.
Step 6: 3-Oxohexanoyl-[acp] => (3R)-3-Hydroxyhexanoyl-[acyl-carrier protein]. (3R)-3-Hydroxyhexanoyl-[acyl-carrier protein] + NADP+ <=> 3-Oxohexanoyl-[acp] + NADPH + H+ (R04953, EC 1.1.1.100). Catalysed by 3-oxoacyl-[acyl-carrier protein] reductase: fabG, AI20_12755, AI20_20180.
Step 7: (3R)-3-Hydroxyhexanoyl-[acyl-carrier protein] => trans-Hex-2-enoyl-[acp]. (3R)-3-Hydroxyhexanoyl-[acyl-carrier protein] <=> trans-Hex-2-enoyl-[acp] + H2O (R04954, EC 4.2.1.59). Catalysed by 3-hydroxyacyl-[acyl-carrier protein] dehydratase / trans-2-decenoyl-[acyl-carrier protein] isomerase: AI20_08415; 3-hydroxyacyl-[acyl-carrier-protein] dehydratase: AI20_13290.
Step 8: trans-Hex-2-enoyl-[acp] => Hexanoyl-[acp]. Hexanoyl-[acp] + NAD+ <=> trans-Hex-2-enoyl-[acp] + NADH + H+ (R04955, EC 1.3.1.9). Catalysed by enoyl-[acyl-carrier protein] reductase / trans-2-enoyl-CoA reductase (NAD+): AI20_06305, AI20_19615.
Step 9: Hexanoyl-[acp] + Malonyl-[acyl-carrier protein] => 3-Oxooctanoyl-[acp]. Hexanoyl-[acp] + Malonyl-[acyl-carrier protein] <=> 3-Oxooctanoyl-[acp] + CO2 + Acyl-carrier protein (R04957, EC 2.3.1.179, 2.3.1.41). Catalysed by 3-oxoacyl-[acyl-carrier-protein] synthase I: AI20_02400, AI20_09575; 3-oxoacyl-[acyl-carrier-protein] synthase II: AI20_02415, AI20_08280.
Step 10: 3-Oxooctanoyl-[acp] => (3R)-3-Hydroxyoctanoyl-[acyl-carrier protein]. (3R)-3-Hydroxyoctanoyl-[acyl-carrier protein] + NADP+ <=> 3-Oxooctanoyl-[acp] + NADPH + H+ (R04536, EC 1.1.1.100). Catalysed by 3-oxoacyl-[acyl-carrier protein] reductase: fabG, AI20_12755, AI20_20180.
Step 11: (3R)-3-Hydroxyoctanoyl-[acyl-carrier protein] => trans-Oct-2-enoyl-[acp]. (3R)-3-Hydroxyoctanoyl-[acyl-carrier protein] <=> trans-Oct-2-enoyl-[acp] + H2O (R04537, EC 4.2.1.59). Catalysed by 3-hydroxyacyl-[acyl-carrier protein] dehydratase / trans-2-decenoyl-[acyl-carrier protein] isomerase: AI20_08415; 3-hydroxyacyl-[acyl-carrier-protein] dehydratase: AI20_13290.
Step 12: trans-Oct-2-enoyl-[acp] => Octanoyl-[acp]. Octanoyl-[acp] + NAD+ <=> trans-Oct-2-enoyl-[acp] + NADH + H+ (R04958, EC 1.3.1.9). Catalysed by enoyl-[acyl-carrier protein] reductase / trans-2-enoyl-CoA reductase (NAD+): AI20_06305, AI20_19615.
Step 13: Octanoyl-[acp] + Malonyl-[acyl-carrier protein] => 3-Oxodecanoyl-[acp]. Octanoyl-[acp] + Malonyl-[acyl-carrier protein] <=> 3-Oxodecanoyl-[acp] + CO2 + Acyl-carrier protein (R04960, EC 2.3.1.179, 2.3.1.41). Catalysed by 3-oxoacyl-[acyl-carrier-protein] synthase I: AI20_02400, AI20_09575; 3-oxoacyl-[acyl-carrier-protein] synthase II: AI20_02415, AI20_08280.
Step 14: 3-Oxodecanoyl-[acp] => (3R)-3-Hydroxydecanoyl-[acyl-carrier protein]. (3R)-3-Hydroxydecanoyl-[acyl-carrier protein] + NADP+ <=> 3-Oxodecanoyl-[acp] + NADPH (R04534, EC 1.1.1.100). Catalysed by 3-oxoacyl-[acyl-carrier protein] reductase: fabG, AI20_12755, AI20_20180.
Step 15: (3R)-3-Hydroxydecanoyl-[acyl-carrier protein] => trans-Dec-2-enoyl-[acp]. (3R)-3-Hydroxydecanoyl-[acyl-carrier protein] <=> trans-Dec-2-enoyl-[acp] + H2O (R04535, EC 4.2.1.59). Catalysed by 3-hydroxyacyl-[acyl-carrier protein] dehydratase / trans-2-decenoyl-[acyl-carrier protein] isomerase: AI20_08415; 3-hydroxyacyl-[acyl-carrier-protein] dehydratase: AI20_13290.
Step 16: trans-Dec-2-enoyl-[acp] => Decanoyl-[acp]. Decanoyl-[acp] + NAD+ <=> trans-Dec-2-enoyl-[acp] + NADH + H+ (R04961, EC 1.3.1.9). Catalysed by enoyl-[acyl-carrier protein] reductase / trans-2-enoyl-CoA reductase (NAD+): AI20_06305, AI20_19615.
Step 17: Decanoyl-[acp] + Malonyl-[acyl-carrier protein] => 3-Oxododecanoyl-[acp]. Decanoyl-[acp] + Malonyl-[acyl-carrier protein] <=> 3-Oxododecanoyl-[acp] + CO2 + Acyl-carrier protein (R04963, EC 2.3.1.179, 2.3.1.41). Catalysed by 3-oxoacyl-[acyl-carrier-protein] synthase I: AI20_02400, AI20_09575; 3-oxoacyl-[acyl-carrier-protein] synthase II: AI20_02415, AI20_08280.
Step 18: 3-Oxododecanoyl-[acp] => (3R)-3-Hydroxydodecanoyl-[acyl-carrier protein]. (3R)-3-Hydroxydodecanoyl-[acyl-carrier protein] + NADP+ <=> 3-Oxododecanoyl-[acp] + NADPH + H+ (R04964, EC 1.1.1.100). Catalysed by 3-oxoacyl-[acyl-carrier protein] reductase: fabG, AI20_12755, AI20_20180.
Step 19: (3R)-3-Hydroxydodecanoyl-[acyl-carrier protein] => trans-Dodec-2-enoyl-[acp]. (3R)-3-Hydroxydodecanoyl-[acyl-carrier protein] <=> trans-Dodec-2-enoyl-[acp] + H2O (R04965, EC 4.2.1.59). Catalysed by 3-hydroxyacyl-[acyl-carrier protein] dehydratase / trans-2-decenoyl-[acyl-carrier protein] isomerase: AI20_08415; 3-hydroxyacyl-[acyl-carrier-protein] dehydratase: AI20_13290.
Step 20: trans-Dodec-2-enoyl-[acp] => Dodecanoyl-[acyl-carrier protein]. Dodecanoyl-[acyl-carrier protein] + NAD+ <=> trans-Dodec-2-enoyl-[acp] + NADH + H+ (R04724, EC 1.3.1.9). Catalysed by enoyl-[acyl-carrier protein] reductase / trans-2-enoyl-CoA reductase (NAD+): AI20_06305, AI20_19615.
Step 21: Dodecanoyl-[acyl-carrier protein] + Malonyl-[acyl-carrier protein] => 3-Oxotetradecanoyl-[acp]. Dodecanoyl-[acyl-carrier protein] + Malonyl-[acyl-carrier protein] <=> 3-Oxotetradecanoyl-[acp] + CO2 + Acyl-carrier protein (R04726, EC 2.3.1.179, 2.3.1.41). Catalysed by 3-oxoacyl-[acyl-carrier-protein] synthase I: AI20_02400, AI20_09575; 3-oxoacyl-[acyl-carrier-protein] synthase II: AI20_02415, AI20_08280.
Step 22: 3-Oxotetradecanoyl-[acp] => (3R)-3-Hydroxytetradecanoyl-[acyl-carrier protein]. (3R)-3-Hydroxytetradecanoyl-[acyl-carrier protein] + NADP+ <=> 3-Oxotetradecanoyl-[acp] + NADPH + H+ (R04566, EC 1.1.1.100). Catalysed by 3-oxoacyl-[acyl-carrier protein] reductase: fabG, AI20_12755, AI20_20180.
Step 23: (3R)-3-Hydroxytetradecanoyl-[acyl-carrier protein] => trans-Tetradec-2-enoyl-[acp]. (3R)-3-Hydroxytetradecanoyl-[acyl-carrier protein] <=> trans-Tetradec-2-enoyl-[acp] + H2O (R04568, EC 4.2.1.59). Catalysed by 3-hydroxyacyl-[acyl-carrier protein] dehydratase / trans-2-decenoyl-[acyl-carrier protein] isomerase: AI20_08415; 3-hydroxyacyl-[acyl-carrier-protein] dehydratase: AI20_13290.
Step 24: trans-Tetradec-2-enoyl-[acp] => Tetradecanoyl-[acp]. Tetradecanoyl-[acp] + NAD+ <=> trans-Tetradec-2-enoyl-[acp] + NADH + H+ (R04966, EC 1.3.1.9). Catalysed by enoyl-[acyl-carrier protein] reductase / trans-2-enoyl-CoA reductase (NAD+): AI20_06305, AI20_19615.
Step 25: Tetradecanoyl-[acp] + Malonyl-[acyl-carrier protein] => 3-Oxohexadecanoyl-[acp]. Tetradecanoyl-[acp] + Malonyl-[acyl-carrier protein] <=> 3-Oxohexadecanoyl-[acp] + CO2 + Acyl-carrier protein (R04968, EC 2.3.1.179, 2.3.1.41). Catalysed by 3-oxoacyl-[acyl-carrier-protein] synthase I: AI20_02400, AI20_09575; 3-oxoacyl-[acyl-carrier-protein] synthase II: AI20_02415, AI20_08280.
Step 26: 3-Oxohexadecanoyl-[acp] => (3R)-3-Hydroxypalmitoyl-[acyl-carrier protein]. (3R)-3-Hydroxypalmitoyl-[acyl-carrier protein] + NADP+ <=> 3-Oxohexadecanoyl-[acp] + NADPH + H+ (R04543, EC 1.1.1.100). Catalysed by 3-oxoacyl-[acyl-carrier protein] reductase: fabG, AI20_12755, AI20_20180.
Step 27: (3R)-3-Hydroxypalmitoyl-[acyl-carrier protein] => trans-Hexadec-2-enoyl-[acp]. (3R)-3-Hydroxypalmitoyl-[acyl-carrier protein] <=> trans-Hexadec-2-enoyl-[acp] + H2O (R04544, EC 4.2.1.59). Catalysed by 3-hydroxyacyl-[acyl-carrier protein] dehydratase / trans-2-decenoyl-[acyl-carrier protein] isomerase: AI20_08415; 3-hydroxyacyl-[acyl-carrier-protein] dehydratase: AI20_13290.
Step 28: trans-Hexadec-2-enoyl-[acp] => Hexadecanoyl-[acp]. Hexadecanoyl-[acp] + NAD+ <=> trans-Hexadec-2-enoyl-[acp] + NADH + H+ (R04969, EC 1.3.1.9). Catalysed by enoyl-[acyl-carrier protein] reductase / trans-2-enoyl-CoA reductase (NAD+): AI20_06305, AI20_19615.

Reaction sequence 2 (genes listed for only part of it)
Step 1: Palmitoyl-CoA => trans-Hexadec-2-enoyl-CoA. Palmitoyl-CoA + FAD <=> trans-Hexadec-2-enoyl-CoA + FADH2 (R01279, EC 1.3.99.-). Catalysed by acyl-CoA dehydrogenase: fadE (AI20_11300), AI20_12440.
Step 2: trans-Hexadec-2-enoyl-CoA <=> (S)-3-Hydroxyhexadecanoyl-CoA. (S)-3-Hydroxyhexadecanoyl-CoA <=> trans-Hexadec-2-enoyl-CoA + H2O (R04738, EC 4.2.1.17). Catalysed by 3-hydroxyacyl-CoA dehydrogenase / enoyl-CoA hydratase / 3-hydroxybutyryl-CoA epimerase: fadJ (AI20_07810); 3-hydroxyacyl-CoA dehydrogenase / enoyl-CoA hydratase / 3-hydroxybutyryl-CoA epimerase / enoyl-CoA isomerase: fadB (AI20_18810).
Step 3: (S)-3-Hydroxyhexadecanoyl-CoA <=> 3-Oxopalmitoyl-CoA. (S)-3-Hydroxyhexadecanoyl-CoA + NAD+ <=> 3-Oxopalmitoyl-CoA + NADH + H+ (R04737, EC 1.1.1.35). Catalysed by 3-hydroxyacyl-CoA dehydrogenase / enoyl-CoA hydratase / 3-hydroxybutyryl-CoA epimerase: fadJ; 3-hydroxyacyl-CoA dehydrogenase / enoyl-CoA hydratase / 3-hydroxybutyryl-CoA epimerase / enoyl-CoA isomerase: fadB.
Step 4: 3-Oxopalmitoyl-CoA <=> Tetradecanoyl-CoA + Acetyl-CoA. Tetradecanoyl-CoA + Acetyl-CoA <=> CoA + 3-Oxopalmitoyl-CoA (R03991, EC 2.3.1.16). Catalysed by acetyl-CoA acyltransferase: AI20_07805, fadA (AI20_18815).
Step 5: Tetradecanoyl-CoA => trans-Tetradec-2-enoyl-CoA. Tetradecanoyl-CoA + FAD <=> trans-Tetradec-2-enoyl-CoA + FADH2 (R03990, EC 1.3.99.-). Catalysed by acyl-CoA dehydrogenase: fadE, AI20_12440.
Step 6: trans-Tetradec-2-enoyl-CoA <=> (S)-3-Hydroxytetradecanoyl-CoA. (S)-3-Hydroxytetradecanoyl-CoA <=> trans-Tetradec-2-enoyl-CoA + H2O (R04740, EC 4.2.1.17). Catalysed by 3-hydroxyacyl-CoA dehydrogenase / enoyl-CoA hydratase / 3-hydroxybutyryl-CoA epimerase: fadJ; 3-hydroxyacyl-CoA dehydrogenase / enoyl-CoA hydratase / 3-hydroxybutyryl-CoA epimerase / enoyl-CoA isomerase: fadB.
Step 7: (S)-3-Hydroxytetradecanoyl-CoA <=> 3-Oxotetradecanoyl-CoA. (S)-3-Hydroxytetradecanoyl-CoA + NAD+ <=> 3-Oxotetradecanoyl-CoA + NADH (R04739, EC 1.1.1.35). Catalysed by 3-hydroxyacyl-CoA dehydrogenase / enoyl-CoA hydratase / 3-hydroxybutyryl-CoA epimerase: fadJ; 3-hydroxyacyl-CoA dehydrogenase / enoyl-CoA hydratase / 3-hydroxybutyryl-CoA epimerase / enoyl-CoA isomerase: fadB.
Step 8: 3-Oxotetradecanoyl-CoA <=> Lauroyl-CoA + Acetyl-CoA. Lauroyl-CoA + Acetyl-CoA <=> CoA + 3-Oxotetradecanoyl-CoA (R03858, EC 2.3.1.16). Catalysed by acetyl-CoA acyltransferase: AI20_07805, fadA.
Step 9: Lauroyl-CoA => 2-trans-Dodecenoyl-CoA. Lauroyl-CoA + FAD <=> 2-trans-Dodecenoyl-CoA + FADH2 (R03857, EC 1.3.99.-). Catalysed by acyl-CoA dehydrogenase: fadE, AI20_12440.
Step 10: 2-trans-Dodecenoyl-CoA <=> (S)-3-Hydroxydodecanoyl-CoA. (S)-3-Hydroxydodecanoyl-CoA <=> 2-trans-Dodecenoyl-CoA + H2O (R04170, EC 4.2.1.17). Catalysed by 3-hydroxyacyl-CoA dehydrogenase / enoyl-CoA hydratase / 3-hydroxybutyryl-CoA epimerase: fadJ; 3-hydroxyacyl-CoA dehydrogenase / enoyl-CoA hydratase / 3-hydroxybutyryl-CoA epimerase / enoyl-CoA isomerase: fadB.
Step 11: (S)-3-Hydroxydodecanoyl-CoA <=> 3-Oxododecanoyl-CoA. (S)-3-Hydroxydodecanoyl-CoA + NAD+ <=> 3-Oxododecanoyl-CoA + NADH + H+ (R04741, EC 1.1.1.35). Catalysed by 3-hydroxyacyl-CoA dehydrogenase / enoyl-CoA hydratase / 3-hydroxybutyryl-CoA epimerase: fadJ; 3-hydroxyacyl-CoA dehydrogenase / enoyl-CoA hydratase / 3-hydroxybutyryl-CoA epimerase / enoyl-CoA isomerase: fadB.
Step 12: 3-Oxododecanoyl-CoA <=> Decanoyl-CoA + Acetyl-CoA. Decanoyl-CoA + Acetyl-CoA <=> CoA + 3-Oxododecanoyl-CoA (R04742, EC 2.3.1.16). Catalysed by acetyl-CoA acyltransferase: AI20_07805, fadA.
Step 13: Decanoyl-CoA => trans-Dec-2-enoyl-CoA. Decanoyl-CoA + FAD <=> trans-Dec-2-enoyl-CoA + FADH2 (R04754, EC 1.3.99.-). Catalysed by acyl-CoA dehydrogenase: fadE, AI20_12440.
Step 14: trans-Dec-2-enoyl-CoA <=> (S)-Hydroxydecanoyl-CoA. (S)-Hydroxydecanoyl-CoA <=> trans-Dec-2-enoyl-CoA + H2O (R04744, EC 4.2.1.17). Catalysed by 3-hydroxyacyl-CoA dehydrogenase / enoyl-CoA hydratase / 3-hydroxybutyryl-CoA epimerase: fadJ; 3-hydroxyacyl-CoA dehydrogenase / enoyl-CoA hydratase / 3-hydroxybutyryl-CoA epimerase / enoyl-CoA isomerase: fadB.
Step 15: (S)-Hydroxydecanoyl-CoA <=> 3-Oxodecanoyl-CoA. Reaction R04743. No gene is listed for this step.
Step 16: 3-Oxodecanoyl-CoA <=> Octanoyl-CoA + Acetyl-CoA. Octanoyl-CoA + Acetyl-CoA <=> CoA + 3-Oxodecanoyl-CoA (R03778, EC 2.3.1.16). Catalysed by acetyl-CoA acyltransferase: AI20_07805, fadA.
Step 17: Octanoyl-CoA => trans-Oct-2-enoyl-CoA. Octanoyl-CoA + FAD <=> trans-Oct-2-enoyl-CoA + FADH2 (R03777, EC 1.3.99.-). Catalysed by acyl-CoA dehydrogenase: fadE, AI20_12440.
Step 18: trans-Oct-2-enoyl-CoA <=> (S)-3-Hydroxyoctanoyl-CoA. (S)-3-Hydroxyoctanoyl-CoA <=> trans-Oct-2-enoyl-CoA + H2O (R04746, EC 4.2.1.17). Catalysed by 3-hydroxyacyl-CoA dehydrogenase / enoyl-CoA hydratase / 3-hydroxybutyryl-CoA epimerase: fadJ; 3-hydroxyacyl-CoA dehydrogenase / enoyl-CoA hydratase / 3-hydroxybutyryl-CoA epimerase / enoyl-CoA isomerase: fadB.
Step 19: (S)-3-Hydroxyoctanoyl-CoA <=> 3-Oxooctanoyl-CoA. (S)-3-Hydroxyoctanoyl-CoA + NAD+ <=> 3-Oxooctanoyl-CoA + NADH + H+ (R04745, EC 1.1.1.35). Catalysed by 3-hydroxyacyl-CoA dehydrogenase / enoyl-CoA hydratase / 3-hydroxybutyryl-CoA epimerase: fadJ; 3-hydroxyacyl-CoA dehydrogenase / enoyl-CoA hydratase / 3-hydroxybutyryl-CoA epimerase / enoyl-CoA isomerase: fadB.
Step 20: 3-Oxooctanoyl-CoA <=> Hexanoyl-CoA + Acetyl-CoA. Hexanoyl-CoA + Acetyl-CoA <=> CoA + 3-Oxooctanoyl-CoA (R04747, EC 2.3.1.16). Catalysed by acetyl-CoA acyltransferase: AI20_07805, fadA.
Step 21: Hexanoyl-CoA => trans-Hex-2-enoyl-CoA. Hexanoyl-CoA + FAD <=> trans-Hex-2-enoyl-CoA + FADH2 (R04751, EC 1.3.99.-). Catalysed by acyl-CoA dehydrogenase: fadE, AI20_12440.
Step 22: trans-Hex-2-enoyl-CoA <=> (S)-Hydroxyhexanoyl-CoA. (S)-Hydroxyhexanoyl-CoA <=> trans-Hex-2-enoyl-CoA + H2O (R04749, EC 4.2.1.17). Catalysed by 3-hydroxyacyl-CoA dehydrogenase / enoyl-CoA hydratase / 3-hydroxybutyryl-CoA epimerase: fadJ; 3-hydroxyacyl-CoA dehydrogenase / enoyl-CoA hydratase / 3-hydroxybutyryl-CoA epimerase / enoyl-CoA isomerase: fadB.
Step 23: (S)-Hydroxyhexanoyl-CoA <=> 3-Oxohexanoyl-CoA. (S)-Hydroxyhexanoyl-CoA + NAD+ <=> 3-Oxohexanoyl-CoA + NADH + H+ (R04748, EC 1.1.1.35). Catalysed by 3-hydroxyacyl-CoA dehydrogenase / enoyl-CoA hydratase / 3-hydroxybutyryl-CoA epimerase: fadJ; 3-hydroxyacyl-CoA dehydrogenase / enoyl-CoA hydratase / 3-hydroxybutyryl-CoA epimerase / enoyl-CoA isomerase: fadB.
Step 24: 3-Oxohexanoyl-CoA <=> Butanoyl-CoA + Acetyl-CoA. Acetyl-CoA + Butanoyl-CoA <=> CoA + 3-Oxohexanoyl-CoA (R01177, EC 2.3.1.16, 2.3.1.9). Catalysed by acetyl-CoA C-acetyltransferase: AI20_07745; acetyl-CoA acyltransferase: AI20_07805, fadA.
Step 25: Butanoyl-CoA <=> Crotonoyl-CoA. Butanoyl-CoA + FAD <=> FADH2 + Crotonoyl-CoA (R01175, EC 1.3.99.-). Catalysed by acyl-CoA dehydrogenase: fadE, AI20_12440.
Step 26: Crotonoyl-CoA <=> (S)-3-Hydroxybutanoyl-CoA. (S)-3-Hydroxybutanoyl-CoA <=> Crotonoyl-CoA + H2O (R03026, EC 4.2.1.17). Catalysed by 3-hydroxyacyl-CoA dehydrogenase / enoyl-CoA hydratase / 3-hydroxybutyryl-CoA epimerase: fadJ; 3-hydroxyacyl-CoA dehydrogenase / enoyl-CoA hydratase / 3-hydroxybutyryl-CoA epimerase / enoyl-CoA isomerase: fadB.
Step 27: (S)-3-Hydroxybutanoyl-CoA <=> Acetoacetyl-CoA. (S)-3-Hydroxybutanoyl-CoA + NAD+ <=> Acetoacetyl-CoA + NADH + H+ (R01975, EC 1.1.1.35). Catalysed by 3-hydroxyacyl-CoA dehydrogenase / enoyl-CoA hydratase / 3-hydroxybutyryl-CoA epimerase: fadJ; 3-hydroxyacyl-CoA dehydrogenase / enoyl-CoA hydratase / 3-hydroxybutyryl-CoA epimerase / enoyl-CoA isomerase: fadB.
Step 28: Acetoacetyl-CoA <=> Acetyl-CoA. 2 Acetyl-CoA <=> CoA + Acetoacetyl-CoA (R00238, EC 2.3.1.16, 2.3.1.9). Catalysed by acetyl-CoA C-acetyltransferase: AI20_07745; acetyl-CoA acyltransferase: AI20_07805, fadA.

Reaction sequence 3 (genes listed for only part of it)
Step 1: Acetyl-CoA => Malonyl-CoA. ATP + Acetyl-CoA + HCO3- <=> ADP + Orthophosphate + Malonyl-CoA (R00742, EC 6.4.1.2). Catalysed by acetyl-CoA carboxylase, biotin carboxylase subunit: AI20_02605; acetyl-CoA carboxylase carboxyl transferase subunit alpha: AI20_13265; acetyl-CoA carboxylase carboxyl transferase subunit beta: AI20_06060; acetyl-CoA carboxylase biotin carboxyl carrier protein: AI20_02610.
Step 2: Malonyl-CoA => Malonyl-[acyl-carrier protein]. Malonyl-CoA + Acyl-carrier protein <=> CoA + Malonyl-[acyl-carrier protein] (R01626, EC 2.3.1.39). Catalysed by [acyl-carrier-protein] S-malonyltransferase: AI20_08265.
Step 3: From the substrate of step 1: Acetyl-CoA => Acetyl-[acyl-carrier protein]. Reaction R01624. No gene is listed for this step.
Step 4: Acetyl-[acyl-carrier protein] + Malonyl-[acyl-carrier protein] => Acetoacetyl-[acp]. Reaction R04355 (AI20_02400, AI20_09575, AI20_02415, AI20_08280), as in step 1 of reaction sequence 1.
  Alternative to steps 3-4: Acetyl-CoA + Malonyl-[acyl-carrier protein] => Acetoacetyl-[acp]. Acetyl-CoA + Malonyl-[acyl-carrier protein] <=> Acetoacetyl-[acp] + CoA + CO2 (R10707, EC 2.3.1.180). Catalysed by 3-oxoacyl-[acyl-carrier-protein] synthase III: AI20_08260, AI20_14100.

Further reactions
  Hexadecanoic acid => Palmitoyl-CoA. ATP + Hexadecanoic acid + CoA <=> AMP + Palmitoyl-CoA + Diphosphate (R01280, EC 6.2.1.3). Catalysed by long-chain-fatty-acid---CoA ligase: AI20_08050, AI20_09670, AI20_15660.
  Hexadecanoyl-[acp] => 3-Oxostearoyl-[acp]. Hexadecanoyl-[acp] + Malonyl-[acyl-carrier protein] <=> 3-Oxostearoyl-[acp] + Acyl-carrier protein + CO2 (R07762, EC 2.3.1.179, 2.3.1.41). Catalysed by 3-oxoacyl-[acyl-carrier-protein] synthase I: AI20_02400, AI20_09575; 3-oxoacyl-[acyl-carrier-protein] synthase II: AI20_02415, AI20_08280.
  3-Oxostearoyl-[acp] => (3R)-3-Hydroxyoctadecanoyl-[acyl-carrier protein]. 3-Oxostearoyl-[acp] + NADPH + H+ <=> (3R)-3-Hydroxyoctadecanoyl-[acyl-carrier protein] + NADP+ (R07763, EC 1.1.1.100). Catalysed by 3-oxoacyl-[acyl-carrier protein] reductase: fabG, AI20_12755, AI20_20180.
  (3R)-3-Hydroxyoctadecanoyl-[acyl-carrier protein] => (2E)-Octadecenoyl-[acp]. (3R)-3-Hydroxyoctadecanoyl-[acyl-carrier protein] <=> (2E)-Octadecenoyl-[acp] + H2O (R07764, EC 2.3.1.-, 4.2.1.-). Catalysed by 3-hydroxyacyl-[acyl-carrier-protein] dehydratase: AI20_13290.
  Links Stearoyl-CoA and Oleoyl-CoA. Stearoyl-CoA + 2 Ferrocytochrome b5 + Oxygen + 2 H+ <=> Oleoyl-CoA + 2 Ferricytochrome b5 + 2 H2O (R02222, EC 1.14.19.1). Catalysed by stearoyl-CoA desaturase (Delta-9 desaturase): AI20_17615.

The pathway described above: Fatty acid metabolism - Aeromonas hydrophila YL17
KEGG pathway ahd01212
Class: Pathway map

Modules complete in this genome
  beta-Oxidation, acyl-CoA synthesis (M00086)
  Fatty acid biosynthesis, initiation (M00082)
  Fatty acid biosynthesis, elongation (M00083)
  beta-Oxidation (M00087)
